Gut microbiome atlas model msp_1071: Ubiquinone and other terpenoid-quinone biosynthesis
Organism: [Coprobacillus] sp. CAG:826 (metagenomic species pangenome msp_1071)
4 reactions.
The model file names no subsystems; reactions are grouped by the subsystem or pathway that their identifiers have in BiGG, VMH, KEGG or MetaCyc, so a group may be only a fragment of its pathway.

1. L-Tyrosine:2-oxoglutarate aminotransferase (rxn00527), EC 2.6.1.1, 2.6.1.1, 2.6.1.9, 2.6.1.5, 2.6.1.57, 2.6.1.9
   2-Oxoglutarate + L-Tyrosine <=> L-Glutamate + p-hydroxyphenylpyruvate  (cytosol)

2. 2-octaprenyl-6-hydroxyphenol methylase (rxn03395), EC 2.1.1.64
   S-Adenosyl-L-methionine + 2-Octaprenyl-6-hydroxyphenol => S-Adenosyl-homocysteine + H+ + 2-Octaprenyl-6-methoxyphenol  (cytosol)

3. 3-demethylubiquinone-9 3-o-methyltransferase (rxn11946), EC 2.1.1.64
   S-Adenosyl-L-methionine + 2-Octaprenyl-3-methyl-5-hydroxy-6-methoxy-1,4-benzoquinone <=> S-Adenosyl-homocysteine + Ubiquinone-8  (cytosol)

4. S-adenosyl-L-methionine:3-polyprenylcatechol 1-O-methyltransferase (rxn14029), EC 2.1.1.-
   S-Adenosyl-L-methionine + 3-Polyprenylcatechol <=> S-Adenosyl-homocysteine + 2-Polyprenyl-6-methoxyphenol  (cytosol)